One subsystem of AGORA 1.03 Propionibacterium freudenreichii subsp. shermanii CIRM-BIA1, a genome-scale metabolic model of Propionibacterium freudenreichii subsp. shermanii CIRM-BIA1: 3 reactions and 3 genes.

1. Adenine Phosphoribosyltransferase, EC 2.4.2.7, 2.4.2.8
   Adenine + 5-Phospho-alpha-D-ribose 1-diphosphate -> AMP + Diphosphate  (cytosol)
   Genes: g.3231.peg.85

2. Guanine Phosphoribosyltransferase, EC 2.4.2.22, 2.4.2.7, 2.4.2.8
   Guanine + 5-Phospho-alpha-D-ribose 1-diphosphate -> GMP + Diphosphate  (cytosol)
   Genes: g.3231.peg.1712 or g.3231.peg.456

3. Hypoxanthine Phosphoribosyltransferase (Hypoxanthine), EC 2.4.2.8
   Hypoxanthine + 5-Phospho-alpha-D-ribose 1-diphosphate -> IMP + Diphosphate  (cytosol)
   Genes: g.3231.peg.1712

Genes: g.3231.peg.85, g.3231.peg.1712, g.3231.peg.456

Subsystem: Nucleotide salvage pathway